AGORA2 Enterococcus faecalis TX2134: Butanoate metabolism
Organism: Enterococcus faecalis TX2134
4 reactions and 3 genes.

1. acetolactate decarboxylase, EC 4.1.1.5
   (S)-2-Acetolactate + proton → (R)-Acetoin + Carbon dioxide  (cytosol)
   Genes: 749518.3.peg.87

2. acetoin dehydrogenase complex, EC 2.3.1.190
   (R)-Acetoin + Coenzyme A + Nicotinamide adenine dinucleotide ⇌ Acetaldehyde + Acetyl-CoA + proton + Nicotinamide adenine dinucleotide - reduced  (cytosol)

3. Butyrate kinase, reversible, EC 2.7.2.7
   ATP + Butyrate ⇌ ADP + Butanoyl phosphate  (cytosol)
   Genes: 749518.3.peg.434

4. Phosphate butyryltransferase (EC 2.3.1.19)
   Butanoyl-CoA + hydrogenphosphate ⇌ Butanoyl phosphate + Coenzyme A  (cytosol)
   Genes: 749518.3.peg.433